# Porphyrin metabolism - Campylobacter concisus ATCC 33237
KEGG pathway ccoc00860
Organism: Campylobacter concisus ATCC 33237 (Prokaryotes > Bacteria > Campylobacterota > Campylobacter)
Genes are placed on KEGG's reference pathway by orthology. The organism may not use every step.
Class: Metabolism > Metabolism of cofactors and vitamins

Porphyrins are a group of chemical compounds with the backbone ring structure consisting of four linked pyrrole units. Metal complexes of porphyrins, as well as those of corrinoids with the one-carbon shorter ring structure, play important biological roles. They include iron-containing heme, magnesium-containing chlorophyll, nickel-containing coenzyme F430 and cobalt-containing cobamide (such as vitamin B12 coenzyme) as shown in this map.

## Heme biosynthesis, plants and bacteria, glutamate => heme (module M00121, complete in this genome)
Step 1: L-Glutamate => L-Glutamyl-tRNA(Glu). tRNA(Glu) + L-Glutamate + ATP <=> L-Glutamyl-tRNA(Glu) + Diphosphate + AMP (R05578, EC 6.1.1.17). Catalysed by glutamyl-tRNA synthetase: gltX2 (CCON33237_0342).
Step 2: L-Glutamyl-tRNA(Glu) => (S)-4-Amino-5-oxopentanoate. L-Glutamyl-tRNA(Glu) + NADPH + H+ <=> (S)-4-Amino-5-oxopentanoate + tRNA(Glu) + NADP+ (R04109, EC 1.2.1.70). Catalysed by glutamyl-tRNA reductase: hemA (CCON33237_0796).
Step 3: (S)-4-Amino-5-oxopentanoate => 5-Aminolevulinate. 5-Aminolevulinate <=> (S)-4-Amino-5-oxopentanoate (R02272, EC 5.4.3.8). Catalysed by glutamate-1-semialdehyde 2,1-aminomutase: hemL (CCON33237_0597).
Step 4: 5-Aminolevulinate => Porphobilinogen. 2 5-Aminolevulinate <=> Porphobilinogen + 2 H2O (R00036, EC 4.2.1.24). Catalysed by porphobilinogen synthase: hemB (CCON33237_0662).
Step 5: Porphobilinogen => Hydroxymethylbilane. 4 Porphobilinogen + H2O <=> Hydroxymethylbilane + 4 Ammonia (R00084, EC 2.5.1.61). Catalysed by hydroxymethylbilane synthase: hemC (CCON33237_0799).
Step 6: Hydroxymethylbilane => Uroporphyrinogen III. Hydroxymethylbilane <=> Uroporphyrinogen III + H2O (R03165, EC 4.2.1.75). Catalysed by uroporphyrinogen-III synthase: hemD (CCON33237_1413).
Step 7: Uroporphyrinogen III => Coproporphyrinogen III. Uroporphyrinogen III <=> Coproporphyrinogen III + 4 CO2 (R03197, EC 4.1.1.37). Catalysed by uroporphyrinogen decarboxylase: hemE (CCON33237_0847).
Step 8: Coproporphyrinogen III => Protoporphyrinogen IX. Coproporphyrinogen III + 2 S-Adenosyl-L-methionine <=> Protoporphyrinogen IX + 2 CO2 + 2 L-Methionine + 2 5'-Deoxyadenosine (R06895, EC 1.3.98.3). Catalysed by oxygen-independent coproporphyrinogen III oxidase: hemN2 (CCON33237_0665).
Step 9: Protoporphyrinogen IX => Protoporphyrin. Protoporphyrinogen IX + 3 Acceptor <=> Protoporphyrin + 3 Reduced acceptor (R12605, EC 1.3.99.-). Catalysed by protoporphyrinogen IX oxidase: CCON33237_0150.
Step 10: Protoporphyrin => Heme. Protoporphyrin + Fe2+ <=> Heme + 2 H+ (R00310, EC 4.98.1.1). Catalysed by protoporphyrin/coproporphyrin ferrochelatase: hemH (CCON33237_1236).

## Further reactions
  Coproporphyrin III => Fe-coproporphyrin III. Fe-coproporphyrin III + 2 H+ <=> Coproporphyrin III + Fe2+ (R11329, EC 4.99.1.9). Catalysed by protoporphyrin/coproporphyrin ferrochelatase: hemH.
  Uroporphyrinogen I => Coproporphyrinogen I. Uroporphyrinogen I <=> Coproporphyrinogen I + 4 CO2 (R04972, EC 4.1.1.37). Catalysed by uroporphyrinogen decarboxylase: hemE.

## Modules complete in this genome
  Heme biosynthesis, plants and bacteria, glutamate => heme (M00121)
